# Cardiolipin Biosynthesis CL(13:0/13:0/16:0/i-20:0) (PW226814)

Organism: Homo sapiens
Category: Metabolic

## Reactions among these elements
1. Dihydroxyacetone phosphate + NADH => Glycerol 3-phosphate + NAD; catalyst: Glycerol-3-phosphate dehydrogenase [NAD(+)], cytoplasmic (GPD1)

## Proteins
Glycerol-3-phosphate dehydrogenase [NAD(+)], cytoplasmic (GPD1, P21695); 1-Acyl-sn-glycerol-3-phosphate acyltransferase epsilon (AGPAT5, Q9NUQ2); Phosphatidate cytidylyltransferase 2 (CDS2, O95674); CDP-diacylglycerol--glycerol-3-phosphate 3-phosphatidyltransferase, mitochondrial (PGS1, Q32NB8); Phosphatidylglycerophosphatase and protein-tyrosine phosphatase 1 (PTPMT1, Q8WUK0); Cardiolipin synthase (CRLS1, Q9UJA2); Glycerol-3-phosphate acyltransferase

## Genes in the diagram
GPAM

## Metabolites
Coenzyme A; Cytidine monophosphate; Cytidine triphosphate; Dihydroxyacetone phosphate; Glycerol 3-phosphate; Hydrogen Ion; NAD; NADH; PG(16:0/16:0); Phosphate; Pyrophosphate; Tridecanoyl-CoA; Water

## Summary
Cardiolipin (CL) is an important component of the inner mitochondrial membrane where it constitutes about 20% of the total lipid composition. It is essential for the optimal function of numerous enzymes that are involved in mitochondrial energy metabolism (Wikipedia). Cardiolipin biosynthesis occurs mainly in the mitochondria, but there also exists an alternative synthesis route for CDP-diacylglycerol that takes place in the endoplasmic reticulum. This second route may supplement this pathway. All membrane-localized enzymes are coloured dark green in the image. First, dihydroxyacetone phosphate (or glycerone phosphate) from glycolysis is used by the cytosolic enzyme glycerol-3-phosphate dehydrogenase [NAD(+)] to synthesize sn-glycerol 3-phosphate. Second, the mitochondrial outer membrane enzyme glycerol-3-phosphate acyltransferase esterifies an acyl-group to the sn-1 position of sn-glycerol 3-phosphate to form 1-acyl-sn-glycerol 3-phosphate (lysophosphatidic acid or LPA). Third, the enzyme 1-acyl-sn-glycerol-3-phosphate acyltransferase converts LPA into phosphatidic acid (PA or 1,2-diacyl-sn-glycerol 3-phosphate) by esterifying an acyl-group to the sn-2 position of the glycerol backbone. PA is then transferred to the inner mitochondrial membrane to continue cardiolipin synthesis. Fourth, magnesium-dependent phosphatidate cytidylyltransferase catalyzes the conversion of PA into CDP-diacylglycerol. Fifth, CDP-diacylglycerol--glycerol-3-phosphate 3-phosphatidyltransferase synthesizes phosphatidylglycerophosphate (PGP). Sixth, phosphatidylglycerophosphatase and protein-tyrosine phosphatase dephosphorylates PGP to form phosphatidylglycerol (PG). Last, cardiolipin synthase catalyzes the synthesis of cardiolipin by transferring a phosphatidyl group from a second CDP-diacylglycerol to PG. It requires a divalent metal cation cofactor.

## References
PMID 16678169, PMID 21173190, PMID 22409430, PMID 18238778, PMID 16460752